# Biosynthesis of secondary metabolites - Candidatus Brocadia pituitae (part 1 of 2)
KEGG pathway bpit01110
Organism: Candidatus Brocadia pituitae (Prokaryotes > Bacteria > Planctomycetota > Brocadia)
Derived from the reference map by orthology, which does not show that the pathway is active here.
Class: Pathway map

Valine/isoleucine biosynthesis, pyruvate => valine / 2-oxobutanoate => isoleucine (module M00019, complete in this genome)
(1) Pyruvate <=> (S)-2-Acetolactate. (S)-2-Acetolactate + CO2 <=> 2 Pyruvate (R00226, EC 2.2.1.6). Catalysed by acetolactate synthase I/II/III large subunit: BPIT_04420; acetolactate synthase I/III small subunit: BPIT_05740.
(2) (S)-2-Acetolactate <=> 3-Hydroxy-3-methyl-2-oxobutanoic acid (R05071, EC 1.1.1.86). Catalysed by ketol-acid reductoisomerase: BPIT_05750.
(3) 3-Hydroxy-3-methyl-2-oxobutanoic acid <=> (R)-2,3-Dihydroxy-3-methylbutanoate. (R)-2,3-Dihydroxy-3-methylbutanoate + NADP+ <=> 3-Hydroxy-3-methyl-2-oxobutanoic acid + NADPH + H+ (R04440, EC 1.1.1.86). Catalysed by ketol-acid reductoisomerase: BPIT_05750.
* Alternative to steps 2-3: (S)-2-Acetolactate => (R)-2,3-Dihydroxy-3-methylbutanoate. (R)-2,3-Dihydroxy-3-methylbutanoate + NADP+ <=> (S)-2-Acetolactate + NADPH + H+ (R04439, EC 1.1.1.86). Catalysed by ketol-acid reductoisomerase: BPIT_05750.
(4) (R)-2,3-Dihydroxy-3-methylbutanoate <=> 3-Methyl-2-oxobutanoic acid. (R)-2,3-Dihydroxy-3-methylbutanoate <=> 3-Methyl-2-oxobutanoic acid + H2O (R04441, EC 4.2.1.9). Catalysed by dihydroxy-acid dehydratase: BPIT_00460.
(5) 3-Methyl-2-oxobutanoic acid <=> L-Valine. L-Valine + 2-Oxoglutarate <=> 3-Methyl-2-oxobutanoic acid + L-Glutamate (R01214, EC 2.6.1.42). Catalysed by branched-chain amino acid aminotransferase: BPIT_33120, BPIT_34320.
(6) New starting compound: 2-Oxobutanoate <=> (S)-2-Aceto-2-hydroxybutanoate. Pyruvate + 2-Oxobutanoate <=> (S)-2-Aceto-2-hydroxybutanoate + CO2 (R08648, EC 2.2.1.6). Catalysed by acetolactate synthase I/II/III large subunit: BPIT_04420; acetolactate synthase I/III small subunit: BPIT_05740.
(7) (S)-2-Aceto-2-hydroxybutanoate <=> (R)-3-Hydroxy-3-methyl-2-oxopentanoate (R05069, EC 1.1.1.86). Catalysed by ketol-acid reductoisomerase: BPIT_05750.
(8) (R)-3-Hydroxy-3-methyl-2-oxopentanoate <=> (R)-2,3-Dihydroxy-3-methylpentanoate. (R)-2,3-Dihydroxy-3-methylpentanoate + NADP+ <=> (R)-3-Hydroxy-3-methyl-2-oxopentanoate + NADPH + H+ (R05068, EC 1.1.1.86). Catalysed by ketol-acid reductoisomerase: BPIT_05750.
(9) (R)-2,3-Dihydroxy-3-methylpentanoate <=> (S)-3-Methyl-2-oxopentanoic acid. (R)-2,3-Dihydroxy-3-methylpentanoate <=> (S)-3-Methyl-2-oxopentanoic acid + H2O (R05070, EC 4.2.1.9). Catalysed by dihydroxy-acid dehydratase: BPIT_00460.
(10) (S)-3-Methyl-2-oxopentanoic acid <=> L-Isoleucine. L-Isoleucine + 2-Oxoglutarate <=> (S)-3-Methyl-2-oxopentanoic acid + L-Glutamate (R02199, EC 2.6.1.42). Catalysed by branched-chain amino acid aminotransferase: BPIT_33120, BPIT_34320.

Lysine biosynthesis, DAP aminotransferase pathway, aspartate => lysine (module M00527, complete in this genome)
(1) L-Aspartate <=> 4-Phospho-L-aspartate. ATP + L-Aspartate <=> ADP + 4-Phospho-L-aspartate (R00480, EC 2.7.2.4). Catalysed by aspartate kinase: BPIT_16280.
(2) 4-Phospho-L-aspartate <=> L-Aspartate 4-semialdehyde. L-Aspartate 4-semialdehyde + Orthophosphate + NADP+ <=> 4-Phospho-L-aspartate + NADPH + H+ (R02291, EC 1.2.1.11). Catalysed by aspartate-semialdehyde dehydrogenase: BPIT_27630.
(3) L-Aspartate 4-semialdehyde <=> (2S,4S)-4-Hydroxy-2,3,4,5-tetrahydrodipicolinate. L-Aspartate 4-semialdehyde + Pyruvate <=> (2S,4S)-4-Hydroxy-2,3,4,5-tetrahydrodipicolinate + H2O (R10147, EC 4.3.3.7). Catalysed by 4-hydroxy-tetrahydrodipicolinate synthase: BPIT_23780.
(4) (2S,4S)-4-Hydroxy-2,3,4,5-tetrahydrodipicolinate <=> 2,3,4,5-Tetrahydrodipicolinate. 2,3,4,5-Tetrahydrodipicolinate + NAD+ + H2O <=> (2S,4S)-4-Hydroxy-2,3,4,5-tetrahydrodipicolinate + NADH + H+ (R04198, EC 1.17.1.8). Catalysed by 4-hydroxy-tetrahydrodipicolinate reductase: BPIT_18570. Alternatively: 2,3,4,5-Tetrahydrodipicolinate + NADP+ + H2O <=> (2S,4S)-4-Hydroxy-2,3,4,5-tetrahydrodipicolinate + NADPH + H+ (R04199, EC 1.17.1.8). Catalysed by 4-hydroxy-tetrahydrodipicolinate reductase: BPIT_18570.
(5) 2,3,4,5-Tetrahydrodipicolinate <=> LL-2,6-Diaminoheptanedioate. LL-2,6-Diaminoheptanedioate + 2-Oxoglutarate <=> 2,3,4,5-Tetrahydrodipicolinate + L-Glutamate + H2O (R07613, EC 2.6.1.83). Catalysed by LL-diaminopimelate aminotransferase: BPIT_07610.
(6) LL-2,6-Diaminoheptanedioate <=> meso-2,6-Diaminoheptanedioate (R02735, EC 5.1.1.7). Catalysed by diaminopimelate epimerase: BPIT_33170.
(7) meso-2,6-Diaminoheptanedioate <=> L-Lysine. meso-2,6-Diaminoheptanedioate <=> L-Lysine + CO2 (R00451, EC 4.1.1.20). Catalysed by diaminopimelate decarboxylase: BPIT_21310.

Shikimate pathway, phosphoenolpyruvate + erythrose-4P => chorismate (module M00022, complete in this genome)
(1) Phosphoenolpyruvate + D-Erythrose 4-phosphate <=> 2-Dehydro-3-deoxy-D-arabino-heptonate 7-phosphate. Phosphoenolpyruvate + D-Erythrose 4-phosphate + H2O <=> 2-Dehydro-3-deoxy-D-arabino-heptonate 7-phosphate + Orthophosphate (R01826, EC 2.5.1.54). Catalysed by 3-deoxy-7-phosphoheptulonate synthase: BPIT_07580.
(2) 2-Dehydro-3-deoxy-D-arabino-heptonate 7-phosphate <=> 3-Dehydroquinate. 2-Dehydro-3-deoxy-D-arabino-heptonate 7-phosphate <=> 3-Dehydroquinate + Orthophosphate (R03083, EC 4.2.3.4). Catalysed by 3-dehydroquinate synthase: BPIT_31610.
(3) 3-Dehydroquinate <=> 3-Dehydroshikimate. 3-Dehydroquinate <=> 3-Dehydroshikimate + H2O (R03084, EC 4.2.1.10). Catalysed by 3-dehydroquinate dehydratase / shikimate dehydrogenase: BPIT_19560.
(4) 3-Dehydroshikimate <=> Shikimate. Shikimate + NADP+ <=> 3-Dehydroshikimate + NADPH + H+ (R02413, EC 1.1.1.25). Catalysed by 3-dehydroquinate dehydratase / shikimate dehydrogenase: BPIT_19560.
(5) Shikimate <=> Shikimate 3-phosphate. ATP + Shikimate <=> ADP + Shikimate 3-phosphate (R02412, EC 2.7.1.71). Catalysed by shikimate kinase: BPIT_19570.
(6) Shikimate 3-phosphate <=> 5-O-(1-Carboxyvinyl)-3-phosphoshikimate. Phosphoenolpyruvate + Shikimate 3-phosphate <=> Orthophosphate + 5-O-(1-Carboxyvinyl)-3-phosphoshikimate (R03460, EC 2.5.1.19). Catalysed by 3-phosphoshikimate 1-carboxyvinyltransferase: BPIT_12090.
(7) 5-O-(1-Carboxyvinyl)-3-phosphoshikimate <=> Chorismate. 5-O-(1-Carboxyvinyl)-3-phosphoshikimate <=> Chorismate + Orthophosphate (R01714, EC 4.2.3.5). Catalysed by chorismate synthase: BPIT_24850.

Trehalose biosynthesis, D-glucose-1P => trehalose (module M00565, complete in this genome)
(1) D-Glucose 1-phosphate <=> ADP-glucose. ATP + D-Glucose 1-phosphate <=> Diphosphate + ADP-glucose (R00948, EC 2.7.7.27). Catalysed by glucose-1-phosphate adenylyltransferase: BPIT_02390, BPIT_22050.
(2) ADP-glucose <=> Amylose. ADP-glucose + Amylose <=> ADP + Amylose (R02421, EC 2.4.1.21). Catalysed by starch synthase: BPIT_26580.
(3) Amylose <=> Starch (R02110, EC 2.4.1.18). Catalysed by 1,4-alpha-glucan branching enzyme: BPIT_25090; 1,4-alpha-glucan branching enzyme: BPIT_35100.
(4) Starch <=> Maltodextrin. Starch + n H2O <=> (n+1) Maltodextrin (R11261, EC 3.2.1.68). Catalysed by isoamylase: BPIT_01100.
(5) Maltodextrin <=> 1-alpha-D-[(1->4)-alpha-D-Glucosyl](n-1)-alpha-D-glucopyranoside (R01824, EC 5.4.99.15). Catalysed by (1->4)-alpha-D-glucan 1-alpha-D-glucosylmutase: BPIT_25830.
(6) 1-alpha-D-[(1->4)-alpha-D-Glucosyl](n-1)-alpha-D-glucopyranoside <=> alpha,alpha-Trehalose. 1-alpha-D-[(1->4)-alpha-D-Glucosyl](n-1)-alpha-D-glucopyranoside + H2O <=> alpha,alpha-Trehalose + Maltodextrin (R11256, EC 3.2.1.141). Catalysed by maltooligosyltrehalose trehalohydrolase: BPIT_25840.

Leucine biosynthesis, 2-oxoisovalerate => 2-oxoisocaproate (module M00432, complete in this genome)
(1) 3-Methyl-2-oxobutanoic acid + Acetyl-CoA <=> alpha-Isopropylmalate. alpha-Isopropylmalate + CoA <=> Acetyl-CoA + 3-Methyl-2-oxobutanoic acid + H2O (R01213, EC 2.3.3.13). Catalysed by 2-isopropylmalate synthase: BPIT_07110, BPIT_19550.
(2) alpha-Isopropylmalate <=> (2R,3S)-3-Isopropylmalate. alpha-Isopropylmalate <=> 2-Isopropylmaleate + H2O (R03968, EC 4.2.1.33). Catalysed by 3-isopropylmalate/(R)-2-methylmalate dehydratase large subunit: BPIT_27140; 3-isopropylmalate/(R)-2-methylmalate dehydratase small subunit: BPIT_27160. Then: (2R,3S)-3-Isopropylmalate <=> 2-Isopropylmaleate + H2O (R04001, EC 4.2.1.33). Catalysed by 3-isopropylmalate/(R)-2-methylmalate dehydratase large subunit: BPIT_27140; 3-isopropylmalate/(R)-2-methylmalate dehydratase small subunit: BPIT_27160.
(3) (2R,3S)-3-Isopropylmalate => 4-Methyl-2-oxopentanoate. (2R,3S)-3-Isopropylmalate + NAD+ <=> (2S)-2-Isopropyl-3-oxosuccinate + NADH + H+ (R04426, EC 1.1.1.85). Catalysed by 3-isopropylmalate dehydrogenase: BPIT_17490. Then: 4-Methyl-2-oxopentanoate + CO2 <=> (2S)-2-Isopropyl-3-oxosuccinate (R01652). Non-enzymatic.

dTDP-L-Rha biosynthesis, Glc-1P => dTDP-L-Rha (module M00793, complete in this genome)
(1) D-Glucose 1-phosphate <=> dTDP-glucose. dTTP + D-Glucose 1-phosphate <=> Diphosphate + dTDP-glucose (R02328, EC 2.7.7.24). Catalysed by glucose-1-phosphate thymidylyltransferase: BPIT_00210, BPIT_19180; UDP-N-acetylglucosamine diphosphorylase / glucose-1-phosphate thymidylyltransferase / UDP-N-acetylgalactosamine diphosphorylase / glucosamine-1-phosphate N-acetyltransferase / galactosamine-1-phosphate N-acetyltransferase: BPIT_25190.
(2) dTDP-glucose <=> dTDP-4-oxo-6-deoxy-D-glucose. dTDP-glucose <=> dTDP-4-oxo-6-deoxy-D-glucose + H2O (R06513, EC 4.2.1.46). Catalysed by dTDP-glucose 4,6-dehydratase: BPIT_03190, BPIT_09240, BPIT_12880.
(3) dTDP-4-oxo-6-deoxy-D-glucose <=> dTDP-4-dehydro-beta-L-rhamnose (R06514, EC 5.1.3.13). Catalysed by dTDP-4-dehydrorhamnose 3,5-epimerase: BPIT_00200, BPIT_19200.
(4) dTDP-4-dehydro-beta-L-rhamnose <=> dTDP-L-rhamnose. dTDP-L-rhamnose + NADP+ <=> dTDP-4-dehydro-beta-L-rhamnose + NADPH + H+ (R02777, EC 1.1.1.133). Catalysed by dTDP-4-dehydrorhamnose reductase: BPIT_00070, BPIT_35580.

Heme biosynthesis, archaea, siroheme => heme (module M00847, complete in this genome)
(1) Siroheme <=> 12,18-Didecarboxysiroheme. Siroheme <=> 12,18-Didecarboxysiroheme + 2 CO2 (R12000, EC 4.1.1.111). Catalysed by siroheme decarboxylase: BPIT_22720, BPIT_22730.
(2) 12,18-Didecarboxysiroheme <=> Fe-coproporphyrin III (R12001). Catalysed by Fe-coproporphyrin III synthase: BPIT_27780.
(3) Fe-coproporphyrin III <=> Heme. Fe-coproporphyrin III + 2 S-Adenosyl-L-methionine <=> Heme + 2 CO2 + 2 5'-Deoxyadenosine + 2 L-Methionine (R12002, EC 1.3.98.6). Catalysed by AdoMet-dependent heme synthase: BPIT_07040, BPIT_15110.

Cysteine biosynthesis, serine => cysteine (module M00021, complete in this genome)
(1) L-Serine <=> O-Acetyl-L-serine. L-Serine + Acetyl-CoA <=> O-Acetyl-L-serine + CoA (R00586, EC 2.3.1.30). Catalysed by serine O-acetyltransferase: BPIT_26050.
(2) O-Acetyl-L-serine + Hydrogen sulfide <=> L-Cysteine. O-Acetyl-L-serine + Hydrogen sulfide <=> L-Cysteine + Acetate (R00897, EC 2.5.1.47). Catalysed by cysteine synthase: BPIT_26040.

Riboflavin biosynthesis, plants and bacteria, GTP => riboflavin/FMN/FAD (module M00125, partly present)
(1) GTP <=> 2,5-Diamino-6-(5-phospho-D-ribosylamino)pyrimidin-4(3H)-one. GTP + 4 H2O <=> Formate + 2,5-Diamino-6-(5-phospho-D-ribosylamino)pyrimidin-4(3H)-one + 2 Orthophosphate (R00425, EC 3.5.4.25). Catalysed by 3,4-dihydroxy 2-butanone 4-phosphate synthase / GTP cyclohydrolase II: BPIT_12630.
(2) 2,5-Diamino-6-(5-phospho-D-ribosylamino)pyrimidin-4(3H)-one <=> 5-Amino-6-(5'-phosphoribosylamino)uracil. 2,5-Diamino-6-(5-phospho-D-ribosylamino)pyrimidin-4(3H)-one + H2O <=> 5-Amino-6-(5'-phosphoribosylamino)uracil + Ammonia (R03459, EC 3.5.4.26). Catalysed by diaminohydroxyphosphoribosylaminopyrimidine deaminase / 5-amino-6-(5-phosphoribosylamino)uracil reductase: BPIT_12070.
(3) 5-Amino-6-(5'-phosphoribosylamino)uracil <=> 5-Amino-6-(5'-phospho-D-ribitylamino)uracil. 5-Amino-6-(5'-phospho-D-ribitylamino)uracil + NADP+ <=> 5-Amino-6-(5'-phosphoribosylamino)uracil + NADPH + H+ (R03458, EC 1.1.1.193). Catalysed by diaminohydroxyphosphoribosylaminopyrimidine deaminase / 5-amino-6-(5-phosphoribosylamino)uracil reductase: BPIT_12070.
(4) 5-Amino-6-(5'-phospho-D-ribitylamino)uracil <=> 5-Amino-6-(1-D-ribitylamino)uracil. Reaction R07280. No gene is listed for this step.
(5) New starting compound: D-Ribulose 5-phosphate <=> L-3,4-Dihydroxybutan-2-one 4-phosphate. D-Ribulose 5-phosphate <=> L-3,4-Dihydroxybutan-2-one 4-phosphate + Formate (R07281, EC 4.1.99.12). Catalysed by 3,4-dihydroxy 2-butanone 4-phosphate synthase / GTP cyclohydrolase II: BPIT_12630.
(6) 5-Amino-6-(1-D-ribitylamino)uracil + L-3,4-Dihydroxybutan-2-one 4-phosphate <=> 6,7-Dimethyl-8-(D-ribityl)lumazine. 5-Amino-6-(1-D-ribitylamino)uracil + L-3,4-Dihydroxybutan-2-one 4-phosphate <=> 6,7-Dimethyl-8-(D-ribityl)lumazine + 2 H2O + Orthophosphate (R04457, EC 2.5.1.78). Catalysed by 6,7-dimethyl-8-ribityllumazine synthase: BPIT_06810.
(7) 6,7-Dimethyl-8-(D-ribityl)lumazine <=> Riboflavin. 2 6,7-Dimethyl-8-(D-ribityl)lumazine <=> Riboflavin + 5-Amino-6-(1-D-ribitylamino)uracil (R00066, EC 2.5.1.9). Catalysed by riboflavin synthase: BPIT_16340.
(8) Riboflavin <=> FMN. ATP + Riboflavin <=> ADP + FMN (R00549, EC 2.7.1.26). Catalysed by riboflavin kinase / FMN adenylyltransferase: BPIT_13950.
(9) FMN <=> FAD. ATP + FMN <=> Diphosphate + FAD (R00161, EC 2.7.7.2). Catalysed by riboflavin kinase / FMN adenylyltransferase: BPIT_13950.

Histidine biosynthesis, PRPP => histidine (module M00026, partly present)
(1) 5-Phospho-alpha-D-ribose 1-diphosphate <=> 1-(5-Phospho-D-ribosyl)-ATP. 1-(5-Phospho-D-ribosyl)-ATP + Diphosphate <=> ATP + 5-Phospho-alpha-D-ribose 1-diphosphate (R01071, EC 2.4.2.17). Catalysed by ATP phosphoribosyltransferase: BPIT_15540.
(2) 1-(5-Phospho-D-ribosyl)-ATP <=> Phosphoribosyl-AMP. Reaction R04035. No gene is listed for this step.
(3) Phosphoribosyl-AMP <=> 5-(5-Phospho-D-ribosylaminoformimino)-1-(5-phosphoribosyl)-imidazole-4-carboxamide. Phosphoribosyl-AMP + H2O <=> 5-(5-Phospho-D-ribosylaminoformimino)-1-(5-phosphoribosyl)-imidazole-4-carboxamide (R04037, EC 3.5.4.19). Catalysed by phosphoribosyl-AMP cyclohydrolase: BPIT_06380.
(4) 5-(5-Phospho-D-ribosylaminoformimino)-1-(5-phosphoribosyl)-imidazole-4-carboxamide <=> N-(5'-Phospho-D-1'-ribulosylformimino)-5-amino-1-(5''-phospho-D-ribosyl)-4-imidazolecarboxamide (R04640, EC 5.3.1.16). Catalysed by phosphoribosylformimino-5-aminoimidazole carboxamide ribotide isomerase: BPIT_13970.
(5) N-(5'-Phospho-D-1'-ribulosylformimino)-5-amino-1-(5''-phospho-D-ribosyl)-4-imidazolecarboxamide <=> D-erythro-1-(Imidazol-4-yl)glycerol 3-phosphate. N-(5'-Phospho-D-1'-ribulosylformimino)-5-amino-1-(5''-phospho-D-ribosyl)-4-imidazolecarboxamide + L-Glutamine <=> D-erythro-1-(Imidazol-4-yl)glycerol 3-phosphate + 1-(5'-Phosphoribosyl)-5-amino-4-imidazolecarboxamide + L-Glutamate (R04558, EC 4.3.2.10). Catalysed by imidazole glycerol-phosphate synthase subunit HisF: BPIT_02470; imidazole glycerol-phosphate synthase subunit HisH: BPIT_13980.
(6) D-erythro-1-(Imidazol-4-yl)glycerol 3-phosphate <=> 3-(Imidazol-4-yl)-2-oxopropyl phosphate. D-erythro-1-(Imidazol-4-yl)glycerol 3-phosphate <=> 3-(Imidazol-4-yl)-2-oxopropyl phosphate + H2O (R03457, EC 4.2.1.19). Catalysed by imidazoleglycerol-phosphate dehydratase: BPIT_30030.
(7) 3-(Imidazol-4-yl)-2-oxopropyl phosphate <=> L-Histidinol phosphate. L-Histidinol phosphate + 2-Oxoglutarate <=> 3-(Imidazol-4-yl)-2-oxopropyl phosphate + L-Glutamate (R03243, EC 2.6.1.9). Catalysed by histidinol-phosphate aminotransferase: BPIT_30020.
(8) L-Histidinol phosphate <=> L-Histidinol. Reaction R03013. No gene is listed for this step.
(9) L-Histidinol <=> L-Histidinal. L-Histidinol + NAD+ <=> L-Histidinal + NADH + H+ (R03012, EC 1.1.1.23). Catalysed by histidinol dehydrogenase: BPIT_30010.
(10) L-Histidinal <=> L-Histidine. L-Histidinal + H2O + NAD+ <=> L-Histidine + NADH + H+ (R01163, EC 1.1.1.23). Catalysed by histidinol dehydrogenase: BPIT_30010.

Heme biosynthesis, plants and bacteria, glutamate => heme (module M00121, partly present)
(1) L-Glutamate <=> L-Glutamyl-tRNA(Glu). tRNA(Glu) + L-Glutamate + ATP <=> L-Glutamyl-tRNA(Glu) + Diphosphate + AMP (R05578, EC 6.1.1.17). Catalysed by glutamyl-tRNA synthetase: BPIT_03110.
(2) L-Glutamyl-tRNA(Glu) <=> (S)-4-Amino-5-oxopentanoate. L-Glutamyl-tRNA(Glu) + NADPH + H+ <=> (S)-4-Amino-5-oxopentanoate + tRNA(Glu) + NADP+ (R04109, EC 1.2.1.70). Catalysed by glutamyl-tRNA reductase: BPIT_21470.
(3) (S)-4-Amino-5-oxopentanoate <=> 5-Aminolevulinate. 5-Aminolevulinate <=> (S)-4-Amino-5-oxopentanoate (R02272, EC 5.4.3.8). Catalysed by glutamate-1-semialdehyde 2,1-aminomutase: BPIT_12750, BPIT_19220.
(4) 5-Aminolevulinate <=> Porphobilinogen. 2 5-Aminolevulinate <=> Porphobilinogen + 2 H2O (R00036, EC 4.2.1.24). Catalysed by porphobilinogen synthase: BPIT_18490.
(5) Porphobilinogen <=> Hydroxymethylbilane. 4 Porphobilinogen + H2O <=> Hydroxymethylbilane + 4 Ammonia (R00084, EC 2.5.1.61). Catalysed by hydroxymethylbilane synthase: BPIT_13220.
(6) Hydroxymethylbilane <=> Uroporphyrinogen III. Hydroxymethylbilane <=> Uroporphyrinogen III + H2O (R03165, EC 4.2.1.75). Catalysed by uroporphyrinogen III methyltransferase / synthase: BPIT_31950.
(7) Uroporphyrinogen III <=> Coproporphyrinogen III. Uroporphyrinogen III <=> Coproporphyrinogen III + 4 CO2 (R03197, EC 4.1.1.37). Catalysed by uroporphyrinogen decarboxylase: BPIT_32780.
(8) Coproporphyrinogen III <=> Protoporphyrinogen IX. Reaction R03220 or R06895. No gene is listed for this step.
(9) Protoporphyrinogen IX => Protoporphyrin. Reaction R03222 or R09489 or R12605. No gene is listed for this step.
(10) Protoporphyrin <=> Heme. Reaction R00310. No gene is listed for this step.

C5 isoprenoid biosynthesis, non-mevalonate pathway (module M00096, partly present)
(1) D-Glyceraldehyde 3-phosphate + Pyruvate <=> 1-Deoxy-D-xylulose 5-phosphate. Pyruvate + D-Glyceraldehyde 3-phosphate <=> 1-Deoxy-D-xylulose 5-phosphate + CO2 (R05636, EC 2.2.1.7). Catalysed by 1-deoxy-D-xylulose-5-phosphate synthase: BPIT_02560.
(2) 1-Deoxy-D-xylulose 5-phosphate <=> 2-C-Methyl-D-erythritol 4-phosphate. 2-C-Methyl-D-erythritol 4-phosphate + NADP+ <=> 1-Deoxy-D-xylulose 5-phosphate + NADPH + H+ (R05688, EC 1.1.1.267). Catalysed by 1-deoxy-D-xylulose-5-phosphate reductoisomerase: BPIT_15940.
(3) 2-C-Methyl-D-erythritol 4-phosphate <=> 4-(Cytidine 5'-diphospho)-2-C-methyl-D-erythritol. 2-C-Methyl-D-erythritol 4-phosphate + CTP <=> 4-(Cytidine 5'-diphospho)-2-C-methyl-D-erythritol + Diphosphate (R05633, EC 2.7.7.60). Catalysed by 2-C-methyl-D-erythritol 4-phosphate cytidylyltransferase: BPIT_27360.
(4) 4-(Cytidine 5'-diphospho)-2-C-methyl-D-erythritol <=> 2-Phospho-4-(cytidine 5'-diphospho)-2-C-methyl-D-erythritol. 4-(Cytidine 5'-diphospho)-2-C-methyl-D-erythritol + ATP <=> 2-Phospho-4-(cytidine 5'-diphospho)-2-C-methyl-D-erythritol + ADP (R05634, EC 2.7.1.148). Catalysed by 4-diphosphocytidyl-2-C-methyl-D-erythritol kinase: BPIT_04440.
(5) 2-Phospho-4-(cytidine 5'-diphospho)-2-C-methyl-D-erythritol <=> 2-C-Methyl-D-erythritol 2,4-cyclodiphosphate. 2-Phospho-4-(cytidine 5'-diphospho)-2-C-methyl-D-erythritol <=> 2-C-Methyl-D-erythritol 2,4-cyclodiphosphate + CMP (R05637, EC 4.6.1.12). Catalysed by 2-C-methyl-D-erythritol 2,4-cyclodiphosphate synthase: BPIT_32290.
(6) 2-C-Methyl-D-erythritol 2,4-cyclodiphosphate <=> 1-Hydroxy-2-methyl-2-butenyl 4-diphosphate. 2-C-Methyl-D-erythritol 2,4-cyclodiphosphate + 2 Reduced ferredoxin <=> 1-Hydroxy-2-methyl-2-butenyl 4-diphosphate + H2O + 2 Oxidized ferredoxin (R08689, EC 1.17.7.1). Catalysed by (E)-4-hydroxy-3-methylbut-2-enyl-diphosphate synthase: BPIT_15930. Alternatively: 1-Hydroxy-2-methyl-2-butenyl 4-diphosphate + H2O + Oxidized flavodoxin <=> 2-C-Methyl-D-erythritol 2,4-cyclodiphosphate + Reduced flavodoxin (R10859, EC 1.17.7.3). Catalysed by (E)-4-hydroxy-3-methylbut-2-enyl-diphosphate synthase: BPIT_15930.
(7) 1-Hydroxy-2-methyl-2-butenyl 4-diphosphate <=> Isopentenyl diphosphate. Reaction R05884. No gene is listed for this step.
(8) Isopentenyl diphosphate <=> Dimethylallyl diphosphate. Reaction R01123. No gene is listed for this step.

Siroheme biosynthesis, glutamyl-tRNA => siroheme (module M00846, partly present)
(1) L-Glutamyl-tRNA(Glu) <=> (S)-4-Amino-5-oxopentanoate. Reaction R04109 (BPIT_21470), as in step 2 of module M00121.
(2) (S)-4-Amino-5-oxopentanoate <=> 5-Aminolevulinate. Reaction R02272 (BPIT_12750, BPIT_19220), as in step 3 of module M00121.
(3) 5-Aminolevulinate <=> Porphobilinogen. Reaction R00036 (BPIT_18490), as in step 4 of module M00121.
(4) Porphobilinogen <=> Hydroxymethylbilane. Reaction R00084 (BPIT_13220), as in step 5 of module M00121.
(5) Hydroxymethylbilane <=> Uroporphyrinogen III. Reaction R03165 (BPIT_31950), as in step 6 of module M00121.
(6) Uroporphyrinogen III <=> Precorrin 2. 2 S-Adenosyl-L-methionine + Uroporphyrinogen III <=> 2 S-Adenosyl-L-homocysteine + Precorrin 2 (R03194, EC 2.1.1.107). Catalysed by uroporphyrinogen III methyltransferase / synthase: BPIT_31950.
(7) Precorrin 2 <=> Sirohydrochlorin. Precorrin 2 + NAD+ <=> Sirohydrochlorin + NADH + H+ (R03947, EC 1.3.1.76). Catalysed by precorrin-2 dehydrogenase: BPIT_21300.
(8) Sirohydrochlorin <=> Siroheme. Reaction R02864. No gene is listed for this step.

Tryptophan biosynthesis, chorismate => tryptophan (module M00023, partly present)
(1) Chorismate <=> Anthranilate. Chorismate + Ammonia <=> Anthranilate + Pyruvate + H2O (R00985, EC 4.1.3.27). Catalysed by anthranilate synthase component I: BPIT_00500. Alternatively: Chorismate + L-Glutamine <=> Anthranilate + Pyruvate + L-Glutamate (R00986, EC 4.1.3.27). Catalysed by anthranilate synthase component I: BPIT_00500.
(2) Anthranilate <=> N-(5-Phospho-D-ribosyl)anthranilate. N-(5-Phospho-D-ribosyl)anthranilate + Diphosphate <=> Anthranilate + 5-Phospho-alpha-D-ribose 1-diphosphate (R01073, EC 2.4.2.18). Catalysed by anthranilate phosphoribosyltransferase: BPIT_33000.
(3) N-(5-Phospho-D-ribosyl)anthranilate <=> 1-(2-Carboxyphenylamino)-1-deoxy-D-ribulose 5-phosphate (R03509, EC 5.3.1.24). Catalysed by phosphoribosylanthranilate isomerase: BPIT_05690.
(4) 1-(2-Carboxyphenylamino)-1-deoxy-D-ribulose 5-phosphate <=> Indoleglycerol phosphate. 1-(2-Carboxyphenylamino)-1-deoxy-D-ribulose 5-phosphate <=> Indoleglycerol phosphate + CO2 + H2O (R03508, EC 4.1.1.48). Catalysed by indole-3-glycerol phosphate synthase: BPIT_21510.
(5) Indoleglycerol phosphate <=> L-Tryptophan. L-Serine + Indoleglycerol phosphate <=> L-Tryptophan + D-Glyceraldehyde 3-phosphate + H2O (R02722, EC 4.2.1.20). Catalysed by tryptophan synthase alpha chain: BPIT_07290; tryptophan synthase beta chain: BPIT_07280.

Threonine biosynthesis, aspartate => homoserine => threonine (module M00018, partly present)
(1) L-Aspartate <=> 4-Phospho-L-aspartate. Reaction R00480 (BPIT_16280), as in step 1 of module M00527.
(2) 4-Phospho-L-aspartate <=> L-Aspartate 4-semialdehyde. Reaction R02291 (BPIT_27630), as in step 2 of module M00527.
(3) L-Aspartate 4-semialdehyde <=> L-Homoserine. L-Homoserine + NAD+ <=> L-Aspartate 4-semialdehyde + NADH + H+ (R01773, EC 1.1.1.3). Catalysed by homoserine dehydrogenase: BPIT_32820. Alternatively: L-Homoserine + NADP+ <=> L-Aspartate 4-semialdehyde + NADPH + H+ (R01775, EC 1.1.1.3). Catalysed by homoserine dehydrogenase: BPIT_32820.
(4) L-Homoserine <=> O-Phospho-L-homoserine. Reaction R01771. No gene is listed for this step.
(5) O-Phospho-L-homoserine <=> L-Threonine. O-Phospho-L-homoserine + H2O <=> L-Threonine + Orthophosphate (R01466, EC 4.2.3.1). Catalysed by threonine synthase: BPIT_08000, BPIT_27110.

Ornithine-ammonia cycle (module M00978, partly present)
(1) Ammonia <=> L-Glutamine. ATP + L-Glutamate + Ammonia <=> ADP + Orthophosphate + L-Glutamine (R00253, EC 6.3.1.2). Catalysed by glutamine synthetase: BPIT_15710.
(2) L-Glutamine <=> Carbamoyl phosphate. 2 ATP + L-Glutamine + HCO3- + H2O <=> 2 ADP + Orthophosphate + L-Glutamate + Carbamoyl phosphate (R00575, EC 6.3.5.5). Catalysed by carbamoyl-phosphate synthase large subunit: BPIT_12590; carbamoyl-phosphate synthase small subunit: BPIT_12600.
(3) Carbamoyl phosphate <=> L-Citrulline. Carbamoyl phosphate + L-Ornithine <=> Orthophosphate + L-Citrulline (R01398, EC 2.1.3.3). Catalysed by ornithine carbamoyltransferase: BPIT_22180.
(4) L-Citrulline <=> N-(L-Arginino)succinate. ATP + L-Citrulline + L-Aspartate <=> AMP + Diphosphate + N-(L-Arginino)succinate (R01954, EC 6.3.4.5). Catalysed by argininosuccinate synthase: BPIT_30130.
(5) N-(L-Arginino)succinate <=> L-Arginine. N-(L-Arginino)succinate <=> Fumarate + L-Arginine (R01086, EC 4.3.2.1). Catalysed by argininosuccinate lyase: BPIT_21320.
(6) L-Arginine <=> CO2 + Ammonia. Reaction R13308. No gene is listed for this step.

C10-C20 isoprenoid biosynthesis, bacteria (module M00364, partly present)
(1) Dimethylallyl diphosphate + Isopentenyl diphosphate <=> Geranyl diphosphate. Dimethylallyl diphosphate + Isopentenyl diphosphate <=> Diphosphate + Geranyl diphosphate (R01658, EC 2.5.1.1). Catalysed by geranylgeranyl diphosphate synthase, type I: BPIT_19630.
(2) Geranyl diphosphate + Isopentenyl diphosphate <=> trans,trans-Farnesyl diphosphate. Geranyl diphosphate + Isopentenyl diphosphate <=> Diphosphate + trans,trans-Farnesyl diphosphate (R02003, EC 2.5.1.10). Catalysed by geranylgeranyl diphosphate synthase, type I: BPIT_19630.
(3) trans,trans-Farnesyl diphosphate + Isopentenyl diphosphate <=> Geranylgeranyl diphosphate. trans,trans-Farnesyl diphosphate + Isopentenyl diphosphate <=> Diphosphate + Geranylgeranyl diphosphate (R02061, EC 2.5.1.29). Catalysed by geranylgeranyl diphosphate synthase, type I: BPIT_19630.

Pantothenate biosynthesis, valine/L-aspartate => pantothenate (module M00119, partly present)
(1) L-Valine <=> 3-Methyl-2-oxobutanoic acid. Reaction R01214 (BPIT_33120, BPIT_34320), as in step 5 of module M00019.
(2) 3-Methyl-2-oxobutanoic acid <=> 2-Dehydropantoate. Reaction R01226. No gene is listed for this step.
(3) 2-Dehydropantoate <=> (R)-Pantoate. Reaction R02472. No gene is listed for this step.
(4) New starting compound: L-Aspartate <=> beta-Alanine. L-Aspartate <=> beta-Alanine + CO2 (R00489, EC 4.1.1.11). Catalysed by aspartate 1-decarboxylase: BPIT_17140.
(5) (R)-Pantoate + beta-Alanine <=> Pantothenate. ATP + (R)-Pantoate + beta-Alanine <=> AMP + Diphosphate + Pantothenate (R02473, EC 6.3.2.1). Catalysed by pantoate--beta-alanine ligase: BPIT_32850.

Tyrosine biosynthesis, chorismate => arogenate => tyrosine (module M00040, partly present)
(1) Chorismate <=> Prephenate (R01715, EC 5.4.99.5). Catalysed by chorismate mutase / prephenate dehydratase: BPIT_23050.
(2) Prephenate <=> L-Arogenate. Reaction R01731. No gene is listed for this step.
(3) L-Arogenate <=> L-Tyrosine. L-Arogenate + NAD+ <=> L-Tyrosine + CO2 + NADH + H+ (R00732, EC 1.3.1.43). Catalysed by cyclohexadieny/prephenate dehydrogenase: BPIT_04680.

Further reactions
* 7,9,12-Octaketide intermediate 2 <=> 7,9,12-Octaketide intermediate 3. 7,9,12-Octaketide intermediate 2 <=> 7,9,12-Octaketide intermediate 3 + 2 H2O (R09265, EC 4.2.1.-). Catalysed by aromatase: BPIT_33920.
* trans-Anhydromevalonate 5-phosphate <=> Isopentenyl phosphate. trans-Anhydromevalonate 5-phosphate <=> Isopentenyl phosphate + CO2 (R12895, EC 4.1.1.126). Catalysed by flavin prenyltransferase: BPIT_16430.
* 2-Phosphoglycolate <=> Glycolate. 2-Phosphoglycolate + H2O <=> Glycolate + Orthophosphate (R01334, EC 3.1.3.18). Catalysed by phosphoglycolate phosphatase: BPIT_03370.
* Glycolate + Oxygen <=> Glyoxylate + Hydrogen peroxide (R00475, EC 1.1.3.15). Catalysed by glycolate dehydrogenase FAD-linked subunit: BPIT_35610; glycolate dehydrogenase iron-sulfur subunit: BPIT_02130.
* Hydrogen peroxide <=> Oxygen. 2 Hydrogen peroxide <=> Oxygen + 2 H2O (R00009, EC 1.11.1.6). Catalysed by catalase: BPIT_18410.
* Glycine <=> L-Serine. 5,10-Methylenetetrahydrofolate + Glycine + H2O <=> Tetrahydrofolate + L-Serine (R00945, EC 2.1.2.1). Catalysed by glycine hydroxymethyltransferase: BPIT_04470.
* Hydroxypyruvate <=> D-Glycerate. D-Glycerate + NAD+ <=> Hydroxypyruvate + NADH + H+ (R01388, EC 1.1.1.26). Catalysed by glyoxylate reductase: BPIT_14820.
* Glycine <=> Ammonia. Glycine + Tetrahydrofolate + NAD+ <=> 5,10-Methylenetetrahydrofolate + Ammonia + CO2 + NADH + H+ (R01221, EC 1.4.1.27). Catalysed by glycine cleavage system P protein (glycine dehydrogenase) subunit 1: BPIT_12570; glycine cleavage system P protein (glycine dehydrogenase) subunit 2: BPIT_12550; dihydrolipoyl dehydrogenase: BPIT_18890; glycine cleavage system T protein (aminomethyltransferase): BPIT_04350; glycine cleavage system H protein: BPIT_03630, BPIT_04360, BPIT_17040.
* Demethylmenaquinol <=> Menaquinol. Demethylmenaquinol + S-Adenosyl-L-methionine <=> Menaquinol + S-Adenosyl-L-homocysteine (R09736, EC 2.1.1.163). Catalysed by demethylmenaquinone methyltransferase / 2-methoxy-6-polyprenyl-1,4-benzoquinol methylase: BPIT_09400.
* 4-Hydroxybenzoate + all-trans-Polyprenyl diphosphate <=> 4-Hydroxy-3-polyprenylbenzoate. all-trans-Polyprenyl diphosphate + 4-Hydroxybenzoate <=> 4-Hydroxy-3-polyprenylbenzoate + Diphosphate (R05000, EC 2.5.1.39). Catalysed by 4-hydroxybenzoate polyprenyltransferase: BPIT_28240.
* 4-Hydroxy-3-polyprenylbenzoate <=> 2-Polyprenylphenol. 2-Polyprenylphenol + CO2 <=> 4-Hydroxy-3-polyprenylbenzoate (R04985, EC 4.1.1.98). Catalysed by 4-hydroxy-3-polyprenylbenzoate decarboxylase: BPIT_04600; flavin prenyltransferase: BPIT_16430.
* 2-Methoxy-6-all-trans-polyprenyl-1,4-benzoquinol <=> 5-Methoxy-2-methyl-3-(all-trans-polyprenyl)benzene-1,4-diol. S-Adenosyl-L-methionine + 2-Methoxy-6-all-trans-polyprenyl-1,4-benzoquinol <=> S-Adenosyl-L-homocysteine + 5-Methoxy-2-methyl-3-(all-trans-polyprenyl)benzene-1,4-diol (R09737, EC 2.1.1.201). Catalysed by demethylmenaquinone methyltransferase / 2-methoxy-6-polyprenyl-1,4-benzoquinol methylase: BPIT_09400.
* D-Fructose 6-phosphate <=> D-Mannose 6-phosphate. D-Mannose 6-phosphate <=> D-Fructose 6-phosphate (R00772, EC 5.3.1.8). Catalysed by mannose-1-phosphate guanylyltransferase / mannose-6-phosphate isomerase: BPIT_05870.
* D-Mannose 6-phosphate <=> D-Mannose 1-phosphate (R01818, EC 5.4.2.8). Catalysed by phosphomannomutase: BPIT_03210.
* D-Mannose 1-phosphate <=> GDP-mannose. GTP + D-Mannose 1-phosphate <=> Diphosphate + GDP-mannose (R00885, EC 2.7.7.13). Catalysed by mannose-1-phosphate guanylyltransferase / mannose-6-phosphate isomerase: BPIT_05870.
* Anthraniloyl-CoA <=> 2-Methylquinolin-4-ol. Anthraniloyl-CoA + 2 Malonyl-CoA <=> 2-Methylquinolin-4-ol + 3 CO2 + 3 CoA (R12049, EC 2.3.1.-). Catalysed by acyl carrier protein: BPIT_03030, BPIT_18960.
* Indoleglycerol phosphate <=> Indole. Indoleglycerol phosphate <=> Indole + D-Glyceraldehyde 3-phosphate (R02340, EC 4.2.1.20). Catalysed by tryptophan synthase alpha chain: BPIT_07290; tryptophan synthase beta chain: BPIT_07280.
* L-Methionine <=> S-Adenosyl-L-methionine. Orthophosphate + Diphosphate + S-Adenosyl-L-methionine <=> ATP + L-Methionine + H2O (R00177, EC 2.5.1.6). Catalysed by S-adenosylmethionine synthetase: BPIT_02310, BPIT_35070.
* Acetyl-CoA + Oxaloacetate <=> Citrate. Citrate + CoA <=> Acetyl-CoA + H2O + Oxaloacetate (R00351, EC 2.3.3.3). Catalysed by citrate (Re)-synthase: BPIT_29110.
* Citrate <=> cis-Aconitate. Citrate <=> cis-Aconitate + H2O (R01325, EC 4.2.1.3). Catalysed by aconitate hydratase: BPIT_07360.
* cis-Aconitate <=> Isocitrate. Isocitrate <=> cis-Aconitate + H2O (R01900, EC 4.2.1.3). Catalysed by aconitate hydratase: BPIT_07360.
* (S)-Malate <=> Oxaloacetate. (S)-Malate + NAD+ <=> Oxaloacetate + NADH + H+ (R00342, EC 1.1.1.37). Catalysed by malate dehydrogenase: BPIT_26300.
